One subsystem of unknown_taxon_SEED_model (freiburgermsu/CommScores), a genome-scale metabolic model of an organism or community that the file does not name: 7 reactions and 9 genes.
The model file names no subsystems; reactions are grouped by the subsystem or pathway that their identifiers have in BiGG, VMH, KEGG or MetaCyc, so a group may be only a fragment of its pathway.

1. Biotin:CoA ligase (AMP-forming), EC 6.2.1.11, 6.3.4.10, 6.3.4.11
   ATP + BIOT -> PPi + Biotinyl-5-AMP  (cytosol)
   Genes: PP_S15_assembly.RAST.CDS.4855

2. Biotinyl-5'-AMP:apo-[carboxylase] ligase (AMP-forming), EC 6.3.4.10, 6.3.4.11, 6.3.4.15
   Biotinyl-5-AMP + Apo-[carboxylase] <-> AMP + H+ + Holo-[carboxylase]  (cytosol)
   Genes: PP_S15_assembly.RAST.CDS.4855

3. 6 Carboxyhexanoyl CoA L alanine C carboxyhexanoyltransferase decarboxylating, EC 2.3.1.47
   L-Alanine + H+ + Pimeloyl-CoA -> CoA + CO2 + 8-Amino-7-oxononanoate  (cytosol)
   Genes: PP_S15_assembly.RAST.CDS.3574 or PP_S15_assembly.RAST.CDS.3574_mRNA

4. S-Adenosyl-L-methionine:8-amino-7-oxononanoate aminotransferase, EC 2.6.1.62
   S-Adenosyl-L-methionine + 8-Amino-7-oxononanoate <-> 7-8-Diaminononanoate + S-Adenosyl-4-methylthio-2-oxobutanoate  (cytosol)
   Genes: PP_S15_assembly.RAST.CDS.3797 or PP_S15_assembly.RAST.CDS.3797_mRNA

5. 7,8-Diaminononanoate:carbon-dioxide cyclo-ligase, EC 6.3.3.3
   ATP + CO2 + 7-8-Diaminononanoate -> ADP + Phosphate + 3 H+ + Dethiobiotin  (cytosol)
   Genes: PP_S15_assembly.RAST.CDS.3571 or PP_S15_assembly.RAST.CDS.3571_mRNA

6. pimelyl acyl carrier protein methyl ester hydrolase, EC 3.1.1.85
   H2O + O-[S-(6-methoxycarbonylhexanoyl)pantetheine-4'-phosphoryl]-L-serine(1-) residue <-> Methanol + 7-Hydroxy-7-oxoheptanoyl-[acyl-carrier protein]  (cytosol)
   Genes: PP_S15_assembly.RAST.CDS.3573 or PP_S15_assembly.RAST.CDS.3573_mRNA

7. RXN-11484, EC 2.3.1.47
   L-Alanine + H+ + 7-Hydroxy-7-oxoheptanoyl-[acyl-carrier protein] -> CO2 + 8-Amino-7-oxononanoate + ACP  (cytosol)
   Genes: PP_S15_assembly.RAST.CDS.3574 or PP_S15_assembly.RAST.CDS.3574_mRNA

Subsystem: Biotin metabolism